Results_151012_ethanol_0.25_iMM904_NADcorrected_1127_FTHFLm_g_m_n_c (tlawrence3/Tasmanian-Devil): Transport, Mitochondrial
Organism: Saccharomyces cerevisiae S288C
60 reactions and 10 genes.
The model file names no subsystems; reactions are grouped by the subsystem or pathway that their identifiers have in BiGG, VMH, KEGG or MetaCyc, so a group may be only a fragment of its pathway.

reaction | equation | compartment | EC | gene rule | PMID
2 Dehydro 3 deoxy D arabino heptonate7 phohsphate mitochondrial transport via diffusion | 2 Dehydro 3 deoxy D arabino heptonate 7 phosphate [cytosol] ⇌ 2 Dehydro 3 deoxy D arabino heptonate 7 phosphate [mitochondrion] | several | - | - | -
2 Methylbutanal transport  mitochondrial | 2_methylbutyraldehyde [cytosol] ⇌ 2_methylbutyraldehyde [mitochondrion] | several | - | - | -
2 methyl 1 butanol transport  mitochondrial | 2 methyl 1 butanol [cytosol] ⇌ 2 methyl 1 butanol [mitochondrion] | several | - | - | -
2 methylpropanal transport  mitochondrial | 2_methylpropanal [cytosol] ⇌ 2_methylpropanal [mitochondrion] | several | - | - | -
2obut transporter  mitochondrial | 2_Oxobutanoate [cytosol] ⇌ 2_Oxobutanoate [mitochondrion] | several | - | - | -
2 oxoadipate transport out of mitochondria via diffusion | 2_Oxoadipate [mitochondrion] → 2_Oxoadipate [cytosol] | several | - | - | -
2 phenylethanol reversible transport  mitochondrial | 2_phenylethanol [mitochondrion] ⇌ 2_phenylethanol [cytosol] | several | - | - | -
2 Isopropylmalate transport  diffusion  mitochondrial | 3 Carboxy 3 hydroxy 4 methylpentanoate [cytosol] ⇌ 3 Carboxy 3 hydroxy 4 methylpentanoate [mitochondrion] | several | - | - | -
3 Hexaprenyl 4 5 dihydroxybenzoate transport  mitochondrial | 3 Hexaprenyl 4 5 dihydroxybenzoate [cytosol] ⇌ 3 Hexaprenyl 4 5 dihydroxybenzoate [mitochondrion] | several | - | - | -
3 methylbutanal transport  mitochondrial | 3_Methylbutanal [cytosol] ⇌ 3_Methylbutanal [mitochondrion] | several | - | - | -
3 methyl 2 oxobutanoate transport  diffusion  mitochondrial | 3 Methyl 2 oxobutanoate [cytosol] ⇌ 3 Methyl 2 oxobutanoate [mitochondrion] | several | - | - | -
3 Octaprenyl 4 hydroxybenzoate mitochondrial transport | 3 Hexaprenyl 4 hydroxybenzoate [cytosol] ⇌ 3 Hexaprenyl 4 hydroxybenzoate [mitochondrion] | several | - | - | -
4 Aminobenzoate mitochondrial transport via diffusion | 4_Aminobenzoate [cytosol] ⇌ 4_Aminobenzoate [mitochondrion] | several | - | - | -
4 Hydroxybenzoate mitochondrial transport | 4_Hydroxybenzoate [cytosol] ⇌ 4_Hydroxybenzoate [mitochondrion] | several | - | - | -
Acetaldehyde mitochondrial diffusion | Acetaldehyde [mitochondrion] ⇌ Acetaldehyde [cytosol] | several | - | - | -
O acetylcarnintine transport into mitochondria via diffusion | O_Acetylcarnitine [cytosol] → O_Acetylcarnitine [mitochondrion] | several | - | - | -
Acetate transport  mitochondrial | Acetate [cytosol] ⇌ Acetate [mitochondrion] | several | - | - | -
S adenosyl L homocysteine reversible transport  mitochondrial | S Adenosyl L homocysteine [cytosol] ⇌ S Adenosyl L homocysteine [mitochondrion] | several | - | - | -
Alanine transport from mitochondia to cytoplasm | L_Alanine [mitochondrion] → L_Alanine [cytosol] | several | - | - | -
S Adenosyl L methionine reversible transport  mitochondrial | S Adenosyl L methionine [cytosol] ⇌ S Adenosyl L methionine [mitochondrion] | several | - | PET8 | -
Citrate transport  mitochondrial | Citrate [cytosol] + Phosphoenolpyruvate [mitochondrion] ⇌ Citrate [mitochondrion] + Phosphoenolpyruvate [cytosol] | several | - | CTP1 | -
Citrate transport  mitochondrial | Citrate [cytosol] + L_Malate [mitochondrion] ⇌ Citrate [mitochondrion] + L_Malate [cytosol] | several | - | CTP1 | -
Citrate transport  mitochondrial | Citrate [cytosol] + Isocitrate [mitochondrion] ⇌ Citrate [mitochondrion] + Isocitrate [cytosol] | several | - | CTP1 | -
Malate transport  mitochondrial | L_Malate [cytosol] ⇌ L_Malate [mitochondrion] | several | - | DIC1 | -
CO2 transport  diffusion   mitochondrial | CO2 [cytosol] ⇌ CO2 [mitochondrion] | several | - | - | -
CoA transporter  mitochondrial   irreversible | Coenzyme_A [cytosol] → Coenzyme_A [mitochondrion] | several | - | LEU5 | -
Carnithine acetylcarnithine carrier  mitochondrial | O_Acetylcarnitine [cytosol] + L_Carnitine [mitochondrion] → O_Acetylcarnitine [mitochondrion] + L_Carnitine [cytosol] | several | - | CRC1 | -
L carnitine transport out of mitochondria via diffusion | L_Carnitine [mitochondrion] → L_Carnitine [cytosol] | several | - | - | -
Dihydroxyacetone phosphate transport  mitochondrial | Dihydroxyacetone_phosphate [mitochondrion] → Dihydroxyacetone_phosphate [cytosol] | several | - | - | -
Dhnpt mitochondrial transport | Dihydroneopterin [cytosol] ⇌ Dihydroneopterin [mitochondrion] | several | 5.1.99. | - | -
Dihydropteroate mitochondrial transport via diffusion | Dihydropteroate [cytosol] ⇌ Dihydropteroate [mitochondrion] | several | - | - | -
D lactate transport  mitochondrial | D_Lactate [cytosol] ⇌ D_Lactate [mitochondrion] | several | - | - | -
D lactatepyruvate antiport  mitochondrial | D_Lactate [cytosol] + Pyruvate [mitochondrion] ⇌ D_Lactate [mitochondrion] + Pyruvate [cytosol] | several | - | - | -
Pyruvate mitochondrial transport via proton symport | Pyruvate [cytosol] ⇌ Pyruvate [mitochondrion] | several | - | - | -
D erythrose 4 phosphate mtiochondrial transport via diffusion | D Erythrose 4 phosphate [cytosol] ⇌ D Erythrose 4 phosphate [mitochondrion] | several | - | - | -
Ethanol transport to mitochondria  diffusion | Ethanol [cytosol] ⇌ Ethanol [mitochondrion] | several | - | - | -
Glycoaldehyde mitochondrial transport | Glycolaldehyde [cytosol] ⇌ Glycolaldehyde [mitochondrion] | several | - | - | -
L glutamate transport into mitochondria via hydroxide ion antiport | L_Glutamate [cytosol] → L_Glutamate [mitochondrion] | several | - | - | -
Glutamate transport  uniporter   mitochondrial | L_Glutamate [cytosol] → L_Glutamate [mitochondrion] | several | - | AGC1 | -
Glycerol 3 phosphate shuttle | Glycerol 3 phosphate [cytosol] → Glycerol 3 phosphate [mitochondrion] | several | - | - | -
Glycine mitochondrial transport via proton symport | Glycine [cytosol] ⇌ Glycine [mitochondrion] | several | - | - | -
GTPGDP translocase  mitochondrial  electroneutral | GDP → GTP | mitochondrion | - | GGC1 | -
Hydroxymethylglutaryl CoA reversible mitochondrial transport | Hydroxymethylglutaryl_CoA [cytosol] ⇌ Hydroxymethylglutaryl_CoA [mitochondrion] | several | - | - | -
Isoamyl alcohol transport  mitochondrial | Isoamyl_alcohol [cytosol] ⇌ Isoamyl_alcohol [mitochondrion] | several | - | - | -
Isobutyl alcohol transport  mitochondrial | isobutyl_alcohol [cytosol] ⇌ isobutyl_alcohol [mitochondrion] | several | - | - | -
Indole 3 acetaldehyde mitochondrial transport via diffusion | Indole 3 acetaldehyde [cytosol] ⇌ Indole 3 acetaldehyde [mitochondrion] | several | - | - | -
Tryptophol transport  mitochondrial | Indole 3 ethanol [cytosol] ⇌ Indole 3 ethanol [mitochondrion] | several | - | - | -
Isopentenyl diphosphate transport  mitochondrial | Isopentenyl_diphosphate [cytosol] ⇌ Isopentenyl_diphosphate [mitochondrion] | several | - | - | -
Oxaloacetate transport  mitochondrial | Oxaloacetate [cytosol] ⇌ Oxaloacetate [mitochondrion] | several | - | OAC1 | -
Ornithine mitochondrial transport via proton antiport | Ornithine [mitochondrion] ⇌ Ornithine [cytosol] | several | - | ORT1 | -
Phenylacetaldehyde transport  mitochondrial | Phenylacetaldehyde [cytosol] ⇌ Phenylacetaldehyde [mitochondrion] | several | - | - | -
Panthetheine 4  phosphate reversible mitochondrial transport | Pantetheine 4 phosphate [cytosol] ⇌ Pantetheine 4 phosphate [mitochondrion] | several | - | - | -
Adenosine 3  5  bisphosphate mitochondrial transport | Adenosine 3 5 bisphosphate [cytosol] ⇌ Adenosine 3 5 bisphosphate [mitochondrion] | several | - | - | -
All trans Pentaprenyl diphosphate transport  mitochondrial | all trans Pentaprenyl diphosphate [cytosol] ⇌ all trans Pentaprenyl diphosphate [mitochondrion] | several | - | - | -
L proline transport  mitochondrial | L_Proline [cytosol] ⇌ L_Proline [mitochondrion] | several | - | - | -
Serine mitochondrial transport via proton symport | L_Serine [cytosol] ⇌ L_Serine [mitochondrion] | several | - | - | -
Succinate transport  mitochondrial | Succinate [cytosol] → Succinate [mitochondrion] | several | - | DIC1 | -
Succinate fumarate transport  mitochondrial | Fumarate [mitochondrion] + Succinate [cytosol] → Fumarate [cytosol] + Succinate [mitochondrion] | several | - | SFC1 or DIC1 | -
Aspartate glutamate transporter | L_Aspartate [mitochondrion] + L_Glutamate [cytosol] → L_Aspartate [cytosol] + L_Glutamate [mitochondrion] | several | - | AGC1 | -
Aspartate mitochondrial transport via proton symport | L_Aspartate [cytosol] ⇌ L_Aspartate [mitochondrion] | several | - | - | -